Biosynthesis of secondary metabolites - Perca flavescens (yellow perch) (part 1 of 3)
KEGG pathway pflv01110
Organism: Perca flavescens (yellow perch) (Eukaryotes > Animals > Fishes > other Teleostei)
Genes are placed on KEGG's reference pathway by orthology. The organism may not use every step.
Class: Pathway map

## Heme biosynthesis, animals and fungi, glycine => heme (module M00868, complete in this genome)
1) Glycine <=> 5-Aminolevulinate. Succinyl-CoA + Glycine <=> 5-Aminolevulinate + CoA + CO2 (R00830, EC 2.3.1.37). Catalysed by 5-aminolevulinate synthase: alas1 (114554179), 114559014, alas2 (114559382).
2) 5-Aminolevulinate <=> Porphobilinogen. 2 5-Aminolevulinate <=> Porphobilinogen + 2 H2O (R00036, EC 4.2.1.24). Catalysed by porphobilinogen synthase: alad (114571557).
3) Porphobilinogen <=> Hydroxymethylbilane. 4 Porphobilinogen + H2O <=> Hydroxymethylbilane + 4 Ammonia (R00084, EC 2.5.1.61). Catalysed by hydroxymethylbilane synthase: hmbs (114550374).
4) Hydroxymethylbilane <=> Uroporphyrinogen III. Hydroxymethylbilane <=> Uroporphyrinogen III + H2O (R03165, EC 4.2.1.75). Catalysed by uroporphyrinogen-III synthase: uros (114548285).
5) Uroporphyrinogen III <=> Coproporphyrinogen III. Uroporphyrinogen III <=> Coproporphyrinogen III + 4 CO2 (R03197, EC 4.1.1.37). Catalysed by uroporphyrinogen decarboxylase: urod (114565331).
6) Coproporphyrinogen III <=> Protoporphyrinogen IX. Coproporphyrinogen III + Oxygen <=> Protoporphyrinogen IX + 2 CO2 + 2 H2O (R03220, EC 1.3.3.3). Catalysed by coproporphyrinogen III oxidase: cpox (114561565).
7) Protoporphyrinogen IX <=> Protoporphyrin. Protoporphyrinogen IX + 3 Oxygen <=> Protoporphyrin + 3 Hydrogen peroxide (R03222, EC 1.3.3.4). Catalysed by protoporphyrinogen/coproporphyrinogen III oxidase: ppox (114556915).
8) Protoporphyrin <=> Heme. Protoporphyrin + Fe2+ <=> Heme + 2 H+ (R00310, EC 4.98.1.1). Catalysed by protoporphyrin/coproporphyrin ferrochelatase: fech (114571375).

## C5 isoprenoid biosynthesis, mevalonate pathway (module M00095, complete in this genome)
1) Acetyl-CoA <=> Acetoacetyl-CoA. 2 Acetyl-CoA <=> CoA + Acetoacetyl-CoA (R00238, EC 2.3.1.16, 2.3.1.9). Catalysed by acetyl-CoA C-acetyltransferase: acat1 (114566734), acat2 (114573186); acetyl-CoA acyltransferase 2: acaa2 (114555635); acetyl-CoA acyltransferase: hadhb (114573388); acetyl-CoA acyltransferase 1: acaa1 (114551550).
2) Acetoacetyl-CoA + Acetyl-CoA <=> (S)-3-Hydroxy-3-methylglutaryl-CoA. (S)-3-Hydroxy-3-methylglutaryl-CoA + CoA <=> Acetyl-CoA + H2O + Acetoacetyl-CoA (R01978, EC 2.3.3.10). Catalysed by hydroxymethylglutaryl-CoA synthase: hmgcs1 (114570485).
3) (S)-3-Hydroxy-3-methylglutaryl-CoA <=> (R)-Mevalonate. (R)-Mevalonate + CoA + 2 NADP+ <=> (S)-3-Hydroxy-3-methylglutaryl-CoA + 2 NADPH + 2 H+ (R02082, EC 1.1.1.34). Catalysed by hydroxymethylglutaryl-CoA reductase (NADPH): hmgcr (114555718), 114571423.
4) (R)-Mevalonate <=> (R)-5-Phosphomevalonate. ATP + (R)-Mevalonate <=> ADP + (R)-5-Phosphomevalonate (R02245, EC 2.7.1.36). Catalysed by mevalonate kinase: mvk (114555618).
5) (R)-5-Phosphomevalonate <=> (R)-5-Diphosphomevalonate. ATP + (R)-5-Phosphomevalonate <=> ADP + (R)-5-Diphosphomevalonate (R03245, EC 2.7.4.2). Catalysed by phosphomevalonate kinase: pmvk (114557133).
6) (R)-5-Diphosphomevalonate <=> Isopentenyl diphosphate. ATP + (R)-5-Diphosphomevalonate <=> ADP + Orthophosphate + Isopentenyl diphosphate + CO2 (R01121, EC 4.1.1.33). Catalysed by diphosphomevalonate decarboxylase: mvda (114556349).
7) Isopentenyl diphosphate <=> Dimethylallyl diphosphate (R01123, EC 5.3.3.2). Catalysed by isopentenyl-diphosphate Delta-isomerase: idi1 (114548814).

## C10-C20 isoprenoid biosynthesis, non-plant eukaryotes (module M00367, complete in this genome)
1) Dimethylallyl diphosphate + Isopentenyl diphosphate <=> Geranyl diphosphate. Dimethylallyl diphosphate + Isopentenyl diphosphate <=> Diphosphate + Geranyl diphosphate (R01658, EC 2.5.1.1). Catalysed by farnesyl diphosphate synthase: fdps (114557155); geranylgeranyl diphosphate synthase, type III: ggps1 (114571628).
2) Geranyl diphosphate + Isopentenyl diphosphate <=> trans,trans-Farnesyl diphosphate. Geranyl diphosphate + Isopentenyl diphosphate <=> Diphosphate + trans,trans-Farnesyl diphosphate (R02003, EC 2.5.1.10). Catalysed by farnesyl diphosphate synthase: fdps; geranylgeranyl diphosphate synthase, type III: ggps1.
3) trans,trans-Farnesyl diphosphate + Isopentenyl diphosphate <=> Geranylgeranyl diphosphate. trans,trans-Farnesyl diphosphate + Isopentenyl diphosphate <=> Diphosphate + Geranylgeranyl diphosphate (R02061, EC 2.5.1.29). Catalysed by geranylgeranyl diphosphate synthase, type III: ggps1.

## Ergocalciferol biosynthesis, FPP => ergosterol/ergocalciferol (module M00102, partly present)
1) trans,trans-Farnesyl diphosphate <=> Presqualene diphosphate. 2 trans,trans-Farnesyl diphosphate <=> Diphosphate + Presqualene diphosphate (R00702, EC 2.5.1.21). Catalysed by farnesyl-diphosphate farnesyltransferase: fdft1 (114573034).
2) Presqualene diphosphate <=> Squalene. Presqualene diphosphate + NADPH + H+ <=> Diphosphate + Squalene + NADP+ (R02872, EC 2.5.1.21). Catalysed by farnesyl-diphosphate farnesyltransferase: fdft1.
3) Squalene <=> (S)-2,3-Epoxysqualene. Squalene + Oxygen + [Reduced NADPH---hemoprotein reductase] <=> (S)-2,3-Epoxysqualene + [Oxidized NADPH---hemoprotein reductase] + H2O (R02874, EC 1.14.14.17). Catalysed by squalene monooxygenase: sqlea (114557392).
4) (S)-2,3-Epoxysqualene <=> Lanosterol (R03199, EC 5.4.99.7). Catalysed by lanosterol synthase: lss (114564414).
5) Lanosterol <=> 4,4-Dimethyl-5alpha-cholesta-8,14,24-trien-3beta-ol. Lanosterol + 3 [Reduced NADPH---hemoprotein reductase] + 3 Oxygen <=> 4,4-Dimethyl-5alpha-cholesta-8,14,24-trien-3beta-ol + Formate + 3 [Oxidized NADPH---hemoprotein reductase] + 4 H2O (R05640, EC 1.14.14.154). Catalysed by sterol 14alpha-demethylase: cyp51a1 (114568257).
6) 4,4-Dimethyl-5alpha-cholesta-8,14,24-trien-3beta-ol <=> 14-Demethyllanosterol. 14-Demethyllanosterol + NADP+ <=> 4,4-Dimethyl-5alpha-cholesta-8,14,24-trien-3beta-ol + NADPH + H+ (R05639, EC 1.3.1.70). Catalysed by Delta14-sterol reductase: tm7sf2 (114566946); Delta14-sterol reductase (lamin-B receptor): lbr (114573571).
7) 14-Demethyllanosterol <=> 4alpha-Methylzymosterol-4-carboxylate. 14-Demethyllanosterol + 6 Ferrocytochrome b5 + 3 Oxygen + 6 H+ <=> 4alpha-Methylzymosterol-4-carboxylate + 6 Ferricytochrome b5 + 4 H2O (R07509, EC 1.14.18.9). Catalysed by methylsterol monooxygenase: msmo1 (114566933).
8) 4alpha-Methylzymosterol-4-carboxylate <=> 3-Keto-4-methylzymosterol. 4alpha-Methylzymosterol-4-carboxylate + NADP+ <=> 3-Keto-4-methylzymosterol + NADPH + H+ + CO2 (R07494, EC 1.1.1.170). Catalysed by sterol-4alpha-carboxylate 3-dehydrogenase (decarboxylating): nsdhl (114562747).
9) 3-Keto-4-methylzymosterol <=> 4alpha-Methylzymosterol. 3-Keto-4-methylzymosterol + NADPH + H+ <=> 4alpha-Methylzymosterol + NADP+ (R07495, EC 1.1.1.270). Catalysed by 17beta-estradiol 17-dehydrogenase / 3beta-hydroxysteroid 3-dehydrogenase: hsd17b7 (114561703), 114565046.
10) 4alpha-Methylzymosterol <=> 4alpha-Carboxy-5alpha-cholesta-8,24-dien-3beta-ol. 4alpha-Methylzymosterol + 6 Ferrocytochrome b5 + 3 Oxygen + 6 H+ <=> 4alpha-Carboxy-5alpha-cholesta-8,24-dien-3beta-ol + 6 Ferricytochrome b5 + 4 H2O (R12403, EC 1.14.18.9). Catalysed by methylsterol monooxygenase: msmo1.
11) 4alpha-Carboxy-5alpha-cholesta-8,24-dien-3beta-ol <=> Zymosterone. 4alpha-Carboxy-5alpha-cholesta-8,24-dien-3beta-ol + NADP+ <=> Zymosterone + NADPH + H+ + CO2 (R12404, EC 1.1.1.170). Catalysed by sterol-4alpha-carboxylate 3-dehydrogenase (decarboxylating): nsdhl.
12) Zymosterone <=> Zymosterol. Zymosterone + NADPH + H+ <=> Zymosterol + NADP+ (R12405, EC 1.1.1.270). Catalysed by 17beta-estradiol 17-dehydrogenase / 3beta-hydroxysteroid 3-dehydrogenase: hsd17b7, 114565046.
13) Zymosterol <=> Fecosterol. Reaction R04427. No gene is listed for this step.
14) Fecosterol => Episterol. Reaction R07497. No gene is listed for this step.
15) Episterol <=> 5-Dehydroepisterol. Episterol + 2 Ferrocytochrome b5 + Oxygen + 2 H+ <=> 5-Dehydroepisterol + 2 Ferricytochrome b5 + 2 H2O (R07491, EC 1.14.19.20). Catalysed by Delta7-sterol 5-desaturase: 114559649, 114560831, sc5d (114567023).
16) 5-Dehydroepisterol <=> Ergosta-5,7,22,24(28)-tetraen-3beta-ol. Reaction R07506. No gene is listed for this step.
17) Ergosta-5,7,22,24(28)-tetraen-3beta-ol <=> Ergosterol. Reaction R05641. No gene is listed for this step.
18) Ergosterol => Vitamin D2. Ergosterol + hn <=> Vitamin D2 (R03677). Non-enzymatic.

## Photorespiration (module M00532, partly present)
1) D-Ribulose 1,5-bisphosphate <=> 2-Phosphoglycolate + 3-Phospho-D-glycerate. Reaction R03140. No gene is listed for this step.
2) 2-Phosphoglycolate <=> Glycolate. 2-Phosphoglycolate + H2O <=> Glycolate + Orthophosphate (R01334, EC 3.1.3.18). Catalysed by phosphoglycolate phosphatase: pgp (114547732).
3) Glycolate + Oxygen <=> Glyoxylate + Hydrogen peroxide (R00475, EC 1.1.3.15). Catalysed by (S)-2-hydroxy-acid oxidase: hao2 (114564377).
4) Hydrogen peroxide <=> Oxygen. 2 Hydrogen peroxide <=> Oxygen + 2 H2O (R00009, EC 1.11.1.6). Catalysed by catalase: cat (114559871).
5) From the product of step 3: Glyoxylate + L-Glutamate <=> 2-Oxoglutarate + Glycine. Glycine + 2-Oxoglutarate <=> Glyoxylate + L-Glutamate (R00372, EC 2.6.1.44). Catalysed by alanine-glyoxylate transaminase / (R)-3-amino-2-methylpropionate-pyruvate transaminase: agxt2 (114571143); alanine-glyoxylate transaminase / serine-glyoxylate transaminase / serine-pyruvate transaminase: agxta (114562070), 114566090.
Alternative to step 5: Glyoxylate => Glycine. L-Alanine + Glyoxylate <=> Pyruvate + Glycine (R00369, EC 2.6.1.44). Catalysed by alanine-glyoxylate transaminase / (R)-3-amino-2-methylpropionate-pyruvate transaminase: agxt2; alanine-glyoxylate transaminase / serine-glyoxylate transaminase / serine-pyruvate transaminase: agxta, 114566090.
6) Glycine <=> L-Serine. 5,10-Methylenetetrahydrofolate + Glycine + H2O <=> Tetrahydrofolate + L-Serine (R00945, EC 2.1.2.1). Catalysed by glycine hydroxymethyltransferase: shmt2 (114554497), 114558992, 114569821, shmt1 (114569971).
7) L-Serine + Glyoxylate <=> Hydroxypyruvate + Glycine (R00588, EC 2.6.1.45). Catalysed by alanine-glyoxylate transaminase / serine-glyoxylate transaminase / serine-pyruvate transaminase: agxta, 114566090.
8) Hydroxypyruvate <=> D-Glycerate. D-Glycerate + NAD+ <=> Hydroxypyruvate + NADH + H+ (R01388, EC 1.1.1.81). Catalysed by glyoxylate/hydroxypyruvate reductase: grhpra (114563110), grhprb (114571795). Alternatively: D-Glycerate + NADP+ <=> Hydroxypyruvate + NADPH + H+ (R01392, EC 1.1.1.79, 1.1.1.81). Catalysed by glyoxylate/hydroxypyruvate reductase: grhpra, grhprb.
9) D-Glycerate <=> 3-Phospho-D-glycerate. Reaction R01514. No gene is listed for this step.
10) From the product of step 7: Glycine <=> Ammonia. Glycine + Tetrahydrofolate + NAD+ <=> 5,10-Methylenetetrahydrofolate + Ammonia + CO2 + NADH + H+ (R01221, EC 1.4.1.27). Catalysed by glycine cleavage system P protein (glycine dehydrogenase): gldc (114555360); dihydrolipoyl dehydrogenase: dld (114559619); glycine cleavage system T protein (aminomethyltransferase): amt (114558897); glycine cleavage system H protein: gcshb (114556605), 114560295.

## Ornithine-ammonia cycle (module M00978, partly present)
1) Ammonia <=> L-Glutamine. ATP + L-Glutamate + Ammonia <=> ADP + Orthophosphate + L-Glutamine (R00253, EC 6.3.1.2). Catalysed by glutamine synthetase: 114548543, glulb (114561161), 114564411, 114565023, 114570721.
2) L-Glutamine <=> Carbamoyl phosphate. 2 ATP + L-Glutamine + HCO3- + H2O <=> 2 ADP + Orthophosphate + L-Glutamate + Carbamoyl phosphate (R00575, EC 6.3.5.5). Catalysed by carbamoyl-phosphate synthase / aspartate carbamoyltransferase / dihydroorotase: cad (114572997).
3) Carbamoyl phosphate <=> L-Citrulline. Carbamoyl phosphate + L-Ornithine <=> Orthophosphate + L-Citrulline (R01398, EC 2.1.3.3). Catalysed by ornithine carbamoyltransferase: otc (114564039).
4) L-Citrulline <=> N-(L-Arginino)succinate. ATP + L-Citrulline + L-Aspartate <=> AMP + Diphosphate + N-(L-Arginino)succinate (R01954, EC 6.3.4.5). Catalysed by argininosuccinate synthase: ass1 (114570915).
5) N-(L-Arginino)succinate <=> L-Arginine. N-(L-Arginino)succinate <=> Fumarate + L-Arginine (R01086, EC 4.3.2.1). Catalysed by argininosuccinate lyase: asl (114566658).
6) L-Arginine <=> CO2 + Ammonia. Reaction R13308. No gene is listed for this step.

## Glyoxylate cycle (module M00012, partly present)
1) Acetyl-CoA + Oxaloacetate <=> Citrate. Citrate + CoA <=> Acetyl-CoA + H2O + Oxaloacetate (R00351, EC 2.3.3.1). Catalysed by citrate synthase: cs (114559135).
2) Citrate <=> cis-Aconitate. Citrate <=> cis-Aconitate + H2O (R01325, EC 4.2.1.3). Catalysed by aconitate hydratase: aco1 (114545501), aco2 (114548314), 114569049.
3) cis-Aconitate <=> Isocitrate. Isocitrate <=> cis-Aconitate + H2O (R01900, EC 4.2.1.3). Catalysed by aconitate hydratase: aco1, aco2, 114569049.
4) Isocitrate <=> Glyoxylate. Reaction R00479. No gene is listed for this step.
5) Acetyl-CoA + Glyoxylate => (S)-Malate. Reaction R00472 or R00473 then R10612. No gene is listed for this step.
6) (S)-Malate <=> Oxaloacetate. (S)-Malate + NAD+ <=> Oxaloacetate + NADH + H+ (R00342, EC 1.1.1.37). Catalysed by malate dehydrogenase: mdh1 (114566991), mdh1ab (114571688); malate dehydrogenase: mdh2 (114556749).

## Further reactions
Obtusifoliol <=> 4alpha-Methyl-5alpha-ergosta-8,14,24(28)-trien-3beta-ol. Obtusifoliol + 3 [Reduced NADPH---hemoprotein reductase] + 3 Oxygen <=> 4alpha-Methyl-5alpha-ergosta-8,14,24(28)-trien-3beta-ol + Formate + 3 [Oxidized NADPH---hemoprotein reductase] + 4 H2O (R05731, EC 1.14.14.154). Catalysed by sterol 14alpha-demethylase: cyp51a1.
4alpha-Methyl-5alpha-ergosta-8,14,24(28)-trien-3beta-ol <=> 4alpha-Methylfecosterol. 4alpha-Methyl-5alpha-ergosta-8,14,24(28)-trien-3beta-ol + NADPH + H+ <=> 4alpha-Methylfecosterol + NADP+ (R07483, EC 1.3.1.70). Catalysed by Delta14-sterol reductase: tm7sf2.
4alpha-Methylfecosterol <=> 24-Methylenelophenol (R07484, EC 5.3.3.5). Catalysed by cholestenol Delta-isomerase: ebp (114558356).
Delta7-Avenasterol <=> 5-Dehydroavenasterol. Delta7-Avenasterol + 2 Ferrocytochrome b5 + Oxygen + 2 H+ <=> 5-Dehydroavenasterol + 2 Ferricytochrome b5 + 2 H2O (R07486, EC 1.14.19.20). Catalysed by Delta7-sterol 5-desaturase: 114559649, 114560831, sc5d.
5-Dehydroavenasterol <=> Isofucosterol (R07487, EC 1.3.1.21). Catalysed by 7-dehydrocholesterol reductase: dhcr7 (114556027).
Isofucosterol <=> beta-Sitosterol. Isofucosterol + NADPH + H+ <=> beta-Sitosterol + NADP+ (R07488, EC 1.3.1.-). Catalysed by Delta24-sterol reductase: dhcr24 (114561501).
5-Dehydroepisterol <=> 24-Methylenecholesterol (R07492, EC 1.3.1.21). Catalysed by 7-dehydrocholesterol reductase: dhcr7.
24-Methylenecholesterol <=> Campesterol. 24-Methylenecholesterol + NADPH + H+ <=> Campesterol + NADP+ (R07493, EC 1.3.1.-). Catalysed by Delta24-sterol reductase: dhcr24.
OPC8-CoA <=> trans-2-Enoyl-OPC8-CoA. OPC8-CoA + FAD <=> trans-2-Enoyl-OPC8-CoA + FADH2 (R07888, EC 1.3.3.6). Catalysed by acyl-CoA oxidase: 114545697, 114545823, acox1 (114565083).
3-Oxo-OPC8-CoA <=> OPC6-CoA. OPC6-CoA + Acetyl-CoA <=> CoA + 3-Oxo-OPC8-CoA (R07891, EC 2.3.1.16). Catalysed by acetyl-CoA acyltransferase 1: acaa1.
OPC6-CoA <=> trans-2-Enoyl-OPC6-CoA. OPC6-CoA + FAD <=> trans-2-Enoyl-OPC6-CoA + FADH2 (R07892, EC 1.3.3.6). Catalysed by acyl-CoA oxidase: 114545697, 114545823, acox1.
3-Oxo-OPC6-CoA <=> OPC4-CoA. OPC4-CoA + Acetyl-CoA <=> CoA + 3-Oxo-OPC6-CoA (R07895, EC 2.3.1.16). Catalysed by acetyl-CoA acyltransferase 1: acaa1.
OPC4-CoA <=> trans-2-Enoyl-OPC4-CoA. OPC4-CoA + FAD <=> trans-2-Enoyl-OPC4-CoA + FADH2 (R07896, EC 1.3.3.6). Catalysed by acyl-CoA oxidase: 114545697, 114545823, acox1.
3-Oxo-OPC4-CoA <=> (+)-7-Isojasmonic acid CoA. (+)-7-Isojasmonic acid CoA + Acetyl-CoA <=> CoA + 3-Oxo-OPC4-CoA (R07899, EC 2.3.1.16). Catalysed by acetyl-CoA acyltransferase 1: acaa1.
3-Methyl-2-oxobutanoic acid <=> L-Valine. L-Valine + 2-Oxoglutarate <=> 3-Methyl-2-oxobutanoic acid + L-Glutamate (R01214, EC 2.6.1.42). Catalysed by branched-chain amino acid aminotransferase: bcat1 (114550198), bcat2 (114569113).
(S)-3-Methyl-2-oxopentanoic acid <=> L-Isoleucine. L-Isoleucine + 2-Oxoglutarate <=> (S)-3-Methyl-2-oxopentanoic acid + L-Glutamate (R02199, EC 2.6.1.42). Catalysed by branched-chain amino acid aminotransferase: bcat1, bcat2.
L-Glutamate <=> L-Glutamyl-tRNA(Glu). tRNA(Glu) + L-Glutamate + ATP <=> L-Glutamyl-tRNA(Glu) + Diphosphate + AMP (R05578, EC 6.1.1.17). Catalysed by glutamyl-tRNA synthetase: ears2 (114568184); bifunctional glutamyl/prolyl-tRNA synthetase: eprs1 (114548298).
alpha-D-Sedoheptulopyranose 7-phosphate <=> 2-epi-5-epi-Valiolone. alpha-D-Sedoheptulopyranose 7-phosphate <=> 2-epi-5-epi-Valiolone + Orthophosphate (R10937, EC 4.2.3.152). Catalysed by 2-epi-5-epi-valiolone synthase: eevs (114553752).
Riboflavin <=> FMN. ATP + Riboflavin <=> ADP + FMN (R00549, EC 2.7.1.26). Catalysed by riboflavin kinase: rfk (114555537).
FMN <=> FAD. ATP + FMN <=> Diphosphate + FAD (R00161, EC 2.7.7.2). Catalysed by FAD synthetase: flad1 (114557220).
4-Hydroxybenzoate + all-trans-Polyprenyl diphosphate <=> 4-Hydroxy-3-polyprenylbenzoate. all-trans-Polyprenyl diphosphate + 4-Hydroxybenzoate <=> 4-Hydroxy-3-polyprenylbenzoate + Diphosphate (R05000, EC 2.5.1.39). Catalysed by 4-hydroxybenzoate polyprenyltransferase: coq2 (114555373).
2-Methoxy-6-all-trans-polyprenyl-1,4-benzoquinol <=> 5-Methoxy-2-methyl-3-(all-trans-polyprenyl)benzene-1,4-diol. S-Adenosyl-L-methionine + 2-Methoxy-6-all-trans-polyprenyl-1,4-benzoquinol <=> S-Adenosyl-L-homocysteine + 5-Methoxy-2-methyl-3-(all-trans-polyprenyl)benzene-1,4-diol (R09737, EC 2.1.1.201). Catalysed by 2-methoxy-6-polyprenyl-1,4-benzoquinol methylase: coq5 (114555673).
5-Methoxy-2-methyl-3-(all-trans-polyprenyl)benzene-1,4-diol <=> 3-Demethylubiquinol. 5-Methoxy-2-methyl-3-(all-trans-polyprenyl)benzene-1,4-diol + Reduced acceptor + Oxygen <=> 3-Demethylubiquinol + Acceptor + H2O (R12067, EC 1.14.99.60). Catalysed by 3-demethoxyubiquinol 3-hydroxylase: coq7 (114571693).
D-Fructose 6-phosphate <=> D-Mannose 6-phosphate. D-Mannose 6-phosphate <=> D-Fructose 6-phosphate (R00772, EC 5.3.1.8). Catalysed by mannose-6-phosphate isomerase: mpi (114560374).
D-Mannose 6-phosphate <=> D-Mannose 1-phosphate (R01818, EC 5.4.2.8). Catalysed by phosphomannomutase: pmm1 (114569694), pmm2 (114571240).
D-Mannose 1-phosphate <=> GDP-mannose. GTP + D-Mannose 1-phosphate <=> Diphosphate + GDP-mannose (R00885, EC 2.7.7.13). Catalysed by mannose-1-phosphate guanylyltransferase: gmppb (114554479), gmppaa (114564033).
L-Galactose <=> L-Galactono-1,4-lactone. L-Galactose + NAD+ <=> L-Galactono-1,4-lactone + NADH + H+ (R07675, EC 1.1.1.122). Catalysed by D-threo-aldose 1-dehydrogenase: hsd17b14 (114569115).
L-Methionine <=> S-Adenosyl-L-methionine. Orthophosphate + Diphosphate + S-Adenosyl-L-methionine <=> ATP + L-Methionine + H2O (R00177, EC 2.5.1.6). Catalysed by S-adenosylmethionine synthetase: 114548403, 114550469, mat2ab (114556023), mat2b (114566678), mat2al (114571074), mat2aa (114571337), mat1a (114572546).
L-Tryptophan <=> Tryptamine. L-Tryptophan <=> Tryptamine + CO2 (R00685, EC 4.1.1.105, 4.1.1.28). Catalysed by aromatic-L-amino-acid/L-tryptophan decarboxylase: ddc (114557608), 114567147.
Amylose <=> Starch (R02110, EC 2.4.1.18). Catalysed by 1,4-alpha-glucan branching enzyme: gbe1b (114552728).
L-Aspartate <=> beta-Alanine. L-Aspartate <=> beta-Alanine + CO2 (R00489, EC 4.1.1.11, 4.1.1.15). Catalysed by glutamate decarboxylase: gad2 (114549192), gad1 (114563881), gad3 (114564902), 114564971; sulfinoalanine decarboxylase / aspartate 1-decarboxylase: csad (114558803).
dTDP-glucose <=> dTDP-4-oxo-6-deoxy-D-glucose. dTDP-glucose <=> dTDP-4-oxo-6-deoxy-D-glucose + H2O (R06513, EC 4.2.1.46). Catalysed by dTDP-glucose 4,6-dehydratase: tgds (114551102).
Phenylpyruvate <=> L-Phenylalanine. L-Phenylalanine + 2-Oxoglutarate <=> Phenylpyruvate + L-Glutamate (R00694, EC 2.6.1.1, 2.6.1.5). Catalysed by tyrosine aminotransferase: tat (114559594); aspartate aminotransferase, cytoplasmic: got1l1 (114556412), got1 (114571840), 114572695; aspartate aminotransferase, mitochondrial: got2 (114558307).
24-Methylenecholesterol <=> 24-epi-Campesterol. 24-Methylenecholesterol + NADPH + H+ <=> 24-epi-Campesterol + NADP+ (R11096, EC 1.3.1.-). Catalysed by Delta24-sterol reductase: dhcr24.
trans,trans-Farnesyl diphosphate <=> ditrans,polycis-Polyprenyl diphosphate. trans,trans-Farnesyl diphosphate + n Isopentenyl diphosphate <=> ditrans,polycis-Polyprenyl diphosphate + n Diphosphate (R05556, EC 2.5.1.87). Catalysed by ditrans,polycis-polyprenyl diphosphate synthase: dhdds (114557143); dehydrodolichyl diphosphate syntase complex subunit NUS1: nus1 (114573334).
trans,trans-Farnesyl diphosphate <=> all-trans-Decaprenyl diphosphate. trans,trans-Farnesyl diphosphate + 7 Isopentenyl diphosphate <=> all-trans-Decaprenyl diphosphate + 7 Diphosphate (R09249, EC 2.5.1.91). Catalysed by decaprenyl-diphosphate synthase subunit 1: pdss1 (114549438); decaprenyl-diphosphate synthase subunit 2: pdss2 (114547282).
trans,trans-Farnesyl diphosphate <=> S-Farnesyl protein. trans,trans-Farnesyl diphosphate + Protein-cysteine <=> S-Farnesyl protein + Diphosphate (R09844, EC 2.5.1.58). Catalysed by protein farnesyltransferase subunit beta: fntb (114572762); protein farnesyltransferase/geranylgeranyltransferase type-1 subunit alpha: fnta (114562775).
S-Farnesyl protein <=> Protein C-terminal S-farnesyl-L-cysteine. S-Farnesyl protein + H2O <=> Protein C-terminal S-farnesyl-L-cysteine + Peptide (R09845, EC 3.4.24.84). Catalysed by STE24 endopeptidase: zmpste24 (114546774); intramembrane prenyl-peptidase: rce1a (114545793), 114566230.
Protein C-terminal S-farnesyl-L-cysteine <=> Protein C-terminal S-farnesyl-L-cysteine methyl ester. S-Adenosyl-L-methionine + Protein C-terminal S-farnesyl-L-cysteine <=> S-Adenosyl-L-homocysteine + Protein C-terminal S-farnesyl-L-cysteine methyl ester (R04496, EC 2.1.1.100). Catalysed by protein-S-isoprenylcysteine O-methyltransferase: icmt (114559062).
Farnesylcysteine <=> 2-trans,6-trans-Farnesal. Farnesylcysteine + Oxygen + H2O <=> 2-trans,6-trans-Farnesal + L-Cysteine + Hydrogen peroxide (R09562, EC 1.8.3.5, 1.8.3.6). Catalysed by prenylcysteine oxidase / farnesylcysteine lyase: pcyox1l (114566340), pcyox1 (114570624).
Lanosterol <=> 4,4-Dimethyl-5alpha-cholesta-8,14,24-trien-3beta-ol. Lanosterol + 6 Reduced ferredoxin + 6 H+ + 3 Oxygen <=> 4,4-Dimethyl-5alpha-cholesta-8,14,24-trien-3beta-ol + Formate + 6 Oxidized ferredoxin + 4 H2O (R12323, EC 1.14.15.36). Catalysed by sterol 14alpha-demethylase: cyp51a1.
Zymosterol <=> 5alpha-Cholest-8-en-3beta-ol. Zymosterol + NADPH + H+ <=> 5alpha-Cholest-8-en-3beta-ol + NADP+ (R07498, EC 1.3.1.72). Catalysed by Delta24-sterol reductase: dhcr24.
Acyl-carrier protein + Malonyl-CoA <=> Malonyl-[acyl-carrier protein]. Malonyl-CoA + Acyl-carrier protein <=> CoA + Malonyl-[acyl-carrier protein] (R01626, EC 2.3.1.39). Catalysed by [acyl-carrier-protein] S-malonyltransferase: mcat (114550253).
Acetyl-CoA + Oxaloacetate <=> Citrate. ATP + Citrate + CoA <=> ADP + Orthophosphate + Acetyl-CoA + Oxaloacetate (R00352, EC 2.3.3.8). Catalysed by ATP citrate (pro-S)-lyase: aclyb (114547671), aclya (114569737).
Acetyl-CoA <=> Malonyl-CoA. ATP + Acetyl-CoA + HCO3- <=> ADP + Orthophosphate + Malonyl-CoA (R00742, EC 6.4.1.2). Catalysed by acetyl-CoA carboxylase / biotin carboxylase 2: acacb (114555987); acetyl-CoA carboxylase / biotin carboxylase 1: acaca (114567244).
Acetaldehyde <=> Acetate. Acetaldehyde + NAD+ + H2O <=> Acetate + NADH + H+ (R00710, EC 1.2.1.3). Catalysed by aldehyde dehydrogenase (NAD+): 114552712, 114553232, aldh2 (114556981), aldh3a2b (114567257), aldh16a1 (114569270); aldehyde dehydrogenase family 9 member A1: aldh9a1b (114564803), 114567870; aldehyde dehydrogenase family 7 member A1: aldh7a1 (114561474).
Acetate <=> Acetyl-CoA. ATP + Acetate + CoA <=> AMP + Diphosphate + Acetyl-CoA (R00235, EC 6.2.1.1). Catalysed by acetyl-CoA synthetase: acss2 (114559076), acss2l (114565372), acss1 (114572202), 114573549.
Propanoyl-CoA + Acetyl-CoA <=> 2-Methylacetoacetyl-CoA. Propanoyl-CoA + Acetyl-CoA <=> CoA + 2-Methylacetoacetyl-CoA (R00927, EC 2.3.1.16). Catalysed by acetyl-CoA acyltransferase 2: acaa2; acetyl-CoA acyltransferase: hadhb; acetyl-CoA acyltransferase 1: acaa1.
cis-beta-D-Glucosyl-2-hydroxycinnamate <=> cis-2-Hydroxycinnamate. cis-beta-D-Glucosyl-2-hydroxycinnamate + H2O <=> cis-2-Hydroxycinnamate + D-Glucose (R04998, EC 3.2.1.21). Catalysed by beta-glucosidase: gba3 (114545474).
Acetaldehyde <=> Acetate. Acetaldehyde + NADP+ + H2O <=> Acetate + NADPH + H+ (R00711, EC 1.2.1.5). Catalysed by aldehyde dehydrogenase (NAD(P)+): aldh3b4 (114555764), aldh3b1 (114569914).
Very-long-chain acyl-CoA + Malonyl-CoA <=> Very-long-chain 3-oxoacyl-CoA. Very-long-chain acyl-CoA + Malonyl-CoA <=> Very-long-chain 3-oxoacyl-CoA + CO2 + CoA (R10825, EC 2.3.1.199). Catalysed by elongation of very long chain fatty acids protein 6: 114548221, elovl6 (114562761); elongation of very long chain fatty acids protein 5: elovl5 (114572011); elongation of very long chain fatty acids protein 1: elovl1b (114561831), 114564751; elongation of very long chain fatty acids protein 4: elovl4a (114556617), elovl8b (114561261), 114561880, 114572965; elongation of very long chain fatty acids protein 7: elovl7a (114555959).
Malonyl-CoA <=> Dodecanoyl-[acyl-carrier protein]. Malonyl-CoA + Acetyl-CoA <=> Dodecanoyl-[acyl-carrier protein] (R11671). Catalysed by [acyl-carrier-protein] S-malonyltransferase: mcat.
4-Hydroxybenzoate + all-trans-Nonaprenyl diphosphate <=> 3-Nonaprenyl-4-hydroxybenzoate. all-trans-Nonaprenyl diphosphate + 4-Hydroxybenzoate <=> Diphosphate + 3-Nonaprenyl-4-hydroxybenzoate (R07273, EC 2.5.1.39). Catalysed by 4-hydroxybenzoate polyprenyltransferase: coq2.
(9Z,12Z,15Z)-Octadecatrienoic acid <=> Stearidonic acid. (9Z,12Z,15Z)-Octadecatrienoic acid + Reduced acceptor + Oxygen <=> Stearidonic acid + Acceptor + 2 H2O (R07861, EC 1.14.19.-). Catalysed by acyl-CoA 6-desaturase (Delta-6 desaturase): 114560045, fads2 (114560046).
L-Aspartate <=> Oxaloacetate. L-Aspartate + 2-Oxoglutarate <=> Oxaloacetate + L-Glutamate (R00355, EC 2.6.1.1). Catalysed by aspartate aminotransferase, cytoplasmic: got1l1, got1, 114572695; aspartate aminotransferase, mitochondrial: got2.
Pyruvate <=> Phosphoenolpyruvate. ATP + Pyruvate <=> ADP + Phosphoenolpyruvate (R00200, EC 2.7.1.40). Catalysed by pyruvate kinase: pkma (114552225), pklr (114556970), pkmb (114559755).
